One subsystem of halo_metacyc_kegg (Halo-GEM), a genome-scale metabolic model of an organism that the file does not name: 3 reactions and 3 genes.

reaction | equation | compartment | EC | gene rule | PMID
dihydrofolate reductase | DIHYDROFOLATE-GLU-N + NADPH + H+ → NADP+ + H4PteGlun | system | 1.5.1.3 | TD01GL002539 | -
dihydropteroate synthase;(2-amino-4-hydroxy-7,8-dihydropteridin-6-yl)methyl-diphosphate:4-aminobenzoate 2-amino-4-hydroxydihydropteridine-6-methenyltransferase | (7,8-dihydropterin-6-yl)methyl diphosphate + 4-aminobenzoate → 7,8-dihydropteroate + diphosphate | system | 2.5.1.15 | TD01GL000356 | -
dihydrofolate synthetase;folylpolyglutamate synthase | 7,8-dihydropteroate + ATP + L-glutamate → ADP + 7,8-dihydrofolate monoglutamate + H+ + phosphate | system | 6.3.2.12 | TD01GL001637 | -

Subsystem: tetrahydrofolate biosynthesis